Coprosoma_intestinipullorum_corn_gapFilled_adapted (ParkinsonLab/Chicken_microbiome): Exchange and demand reactions
Organism: an organism or community that the file does not name
93 reactions.

Boundary reactions, extracellular space, both ways: Mn2+; Zn2+; Co2+; fe3; Ca2+; Cu2+; Fe2+; Na+; K+; Mg; Urea; Phosphorus; Cl-; L-Lysine; L-Threonine; L-Methionine; L-Cysteine; L-Tryptophan; L-Isoleucine; L-Valine; L-Leucine; L-Phenylalanine; L-Tyrosine; L-Histidine; L-Arginine; L-Alanine; L-Asparagine; L-Glutamate; Glycine; L-Serine; Palmitoleic acid; ocdca; Thiamin; Riboflavin; Pyridoxol; PAN; Choline; Sulfate; Sucrose; Melitose; Stachyose; Xylose; Maltoundecaose; N-Acetyl-D-glucosamine.
Boundary reactions, extracellular space, leaves the system: Ni2+; Cd2+; Puromycin; Hg2+; kdo2-lipid a; Pb; H+; H2O; NH3; CO2; O2; 5-Methylthio-D-ribose; Acetate; Propionate; (R)-1,2-Propanediol; 1,2-Propanediol; Acetaldehyde; HCN; DMSO; Methyl sulfide; Ethanol; Formaldehyde; D-Glyceraldehyde; H2O2; H2S; H2; indol; Molybdate; Nitrous oxide; NO; Propanal; (CH3)3NO; MTTL; Methane; CO; Methanol; N2; hn; n-Butanol; Acetone; 1,3-Propanediol; D-Glucose; Fumarate; Ornithine; Maltose; CoA; GTP.
Boundary reactions, cytosol, leaves the system: p-Cresol; Biomass.